# Metabolic pathways - Priestia filamentosa (part 2 of 9)
KEGG pathway beo01100
Organism: Priestia filamentosa (Prokaryotes > Bacteria > Bacilli > Priestia)
Genes are placed on KEGG's reference pathway by orthology. The organism may not use every step.

Methionine salvage pathway (module M00034, complete in this genome)
9. 2-Hydroxy-3-keto-5-methylthiopentenyl-1-phosphate <=> 1,2-Dihydroxy-5-(methylthio)pent-1-en-3-one. 2-Hydroxy-3-keto-5-methylthiopentenyl-1-phosphate + H2O <=> 1,2-Dihydroxy-5-(methylthio)pent-1-en-3-one + Orthophosphate (R07394, EC 3.1.3.87). Catalysed by 2-hydroxy-3-keto-5-methylthiopentenyl-1-phosphate phosphatase: BEH_04820.
10. 1,2-Dihydroxy-5-(methylthio)pent-1-en-3-one <=> 4-Methylthio-2-oxobutanoic acid. 1,2-Dihydroxy-5-(methylthio)pent-1-en-3-one + Oxygen <=> 4-Methylthio-2-oxobutanoic acid + Formate (R07364, EC 1.13.11.54). Catalysed by 1,2-dihydroxy-3-keto-5-methylthiopentene dioxygenase: BEH_04830.
11. 4-Methylthio-2-oxobutanoic acid => L-Methionine. L-Glutamine + 4-Methylthio-2-oxobutanoic acid <=> 2-Oxoglutaramate + L-Methionine (R12507, EC 2.6.1.117). Catalysed by L-glutamine---4-(methylsulfanyl)-2-oxobutanoate aminotransferase: BEH_04810.

Glycolysis (Embden-Meyerhof pathway), glucose => pyruvate (module M00001, complete in this genome)
1. alpha-D-Glucose <=> alpha-D-Glucose 6-phosphate. ATP + alpha-D-Glucose <=> ADP + alpha-D-Glucose 6-phosphate (R01786, EC 2.7.1.2). Catalysed by glucokinase: BEH_19790.
2. alpha-D-Glucose 6-phosphate <=> D-Fructose 6-phosphate. Reaction R13199 (BEH_22070), as in step 9 of module M00004.
3. D-Fructose 6-phosphate <=> D-Fructose 1,6-bisphosphate. ATP + D-Fructose 6-phosphate <=> ADP + D-Fructose 1,6-bisphosphate (R00756, EC 2.7.1.11). Catalysed by 6-phosphofructokinase 1: BEH_06915, BEH_15275.
4. D-Fructose 1,6-bisphosphate <=> Glycerone phosphate + D-Glyceraldehyde 3-phosphate (R01068, EC 4.1.2.13). Catalysed by fructose-bisphosphate aldolase, class II: BEH_06925, BEH_11130, BEH_23535.
5. Glycerone phosphate <=> D-Glyceraldehyde 3-phosphate. D-Glyceraldehyde 3-phosphate <=> Glycerone phosphate (R01015, EC 5.3.1.1). Catalysed by triosephosphate isomerase (TIM): BEH_22705.
6. D-Glyceraldehyde 3-phosphate <=> 3-Phospho-D-glyceroyl phosphate. D-Glyceraldehyde 3-phosphate + Orthophosphate + NAD+ <=> 3-Phospho-D-glyceroyl phosphate + NADH + H+ (R01061, EC 1.2.1.12, 1.2.1.59). Catalysed by glyceraldehyde 3-phosphate dehydrogenase (phosphorylating): BEH_22715; glyceraldehyde-3-phosphate dehydrogenase (NAD(P)+) (phosphorylating): BEH_21105. Alternatively: D-Glyceraldehyde 3-phosphate + Orthophosphate + NADP+ <=> 3-Phospho-D-glyceroyl phosphate + NADPH + H+ (R01063, EC 1.2.1.59). Catalysed by glyceraldehyde-3-phosphate dehydrogenase (NAD(P)+) (phosphorylating): BEH_21105.
7. 3-Phospho-D-glyceroyl phosphate <=> 3-Phospho-D-glycerate. ATP + 3-Phospho-D-glycerate <=> ADP + 3-Phospho-D-glyceroyl phosphate (R01512, EC 2.7.2.3). Catalysed by phosphoglycerate kinase: pgk (BEH_22710).
8. 3-Phospho-D-glycerate <=> 2-Phospho-D-glycerate. 2-Phospho-D-glycerate <=> 3-Phospho-D-glycerate (R01518, EC 5.4.2.12). Catalysed by 2,3-bisphosphoglycerate-independent phosphoglycerate mutase: BEH_22700.
9. 2-Phospho-D-glycerate <=> Phosphoenolpyruvate. 2-Phospho-D-glycerate <=> Phosphoenolpyruvate + H2O (R00658, EC 4.2.1.11). Catalysed by enolase 1/2/3: BEH_22695.
10. Phosphoenolpyruvate <=> Pyruvate. ATP + Pyruvate <=> ADP + Phosphoenolpyruvate (R00200, EC 2.7.1.40). Catalysed by pyruvate kinase: BEH_06920, BEH_21175.

Histidine biosynthesis, PRPP => histidine (module M00026, complete in this genome)
1. 5-Phospho-alpha-D-ribose 1-diphosphate <=> 1-(5-Phospho-D-ribosyl)-ATP. 1-(5-Phospho-D-ribosyl)-ATP + Diphosphate <=> ATP + 5-Phospho-alpha-D-ribose 1-diphosphate (R01071, EC 2.4.2.17). Catalysed by ATP phosphoribosyltransferase: BEH_22815; ATP phosphoribosyltransferase regulatory subunit: BEH_22820.
2. 1-(5-Phospho-D-ribosyl)-ATP <=> Phosphoribosyl-AMP. 1-(5-Phospho-D-ribosyl)-ATP + H2O <=> Phosphoribosyl-AMP + Diphosphate (R04035, EC 3.6.1.31). Catalysed by phosphoribosyl-AMP cyclohydrolase / phosphoribosyl-ATP pyrophosphohydrolase: BEH_22785.
3. Phosphoribosyl-AMP <=> 5-(5-Phospho-D-ribosylaminoformimino)-1-(5-phosphoribosyl)-imidazole-4-carboxamide. Phosphoribosyl-AMP + H2O <=> 5-(5-Phospho-D-ribosylaminoformimino)-1-(5-phosphoribosyl)-imidazole-4-carboxamide (R04037, EC 3.5.4.19). Catalysed by phosphoribosyl-AMP cyclohydrolase / phosphoribosyl-ATP pyrophosphohydrolase: BEH_22785.
4. 5-(5-Phospho-D-ribosylaminoformimino)-1-(5-phosphoribosyl)-imidazole-4-carboxamide <=> N-(5'-Phospho-D-1'-ribulosylformimino)-5-amino-1-(5''-phospho-D-ribosyl)-4-imidazolecarboxamide (R04640, EC 5.3.1.16). Catalysed by phosphoribosylformimino-5-aminoimidazole carboxamide ribotide isomerase: BEH_22795.
5. N-(5'-Phospho-D-1'-ribulosylformimino)-5-amino-1-(5''-phospho-D-ribosyl)-4-imidazolecarboxamide <=> D-erythro-1-(Imidazol-4-yl)glycerol 3-phosphate. N-(5'-Phospho-D-1'-ribulosylformimino)-5-amino-1-(5''-phospho-D-ribosyl)-4-imidazolecarboxamide + L-Glutamine <=> D-erythro-1-(Imidazol-4-yl)glycerol 3-phosphate + 1-(5'-Phosphoribosyl)-5-amino-4-imidazolecarboxamide + L-Glutamate (R04558, EC 4.3.2.10). Catalysed by imidazole glycerol-phosphate synthase subunit HisF: BEH_22790; imidazole glycerol-phosphate synthase subunit HisH: BEH_22800.
6. D-erythro-1-(Imidazol-4-yl)glycerol 3-phosphate <=> 3-(Imidazol-4-yl)-2-oxopropyl phosphate. D-erythro-1-(Imidazol-4-yl)glycerol 3-phosphate <=> 3-(Imidazol-4-yl)-2-oxopropyl phosphate + H2O (R03457, EC 4.2.1.19). Catalysed by imidazoleglycerol-phosphate dehydratase: BEH_22805.
7. 3-(Imidazol-4-yl)-2-oxopropyl phosphate <=> L-Histidinol phosphate. L-Histidinol phosphate + 2-Oxoglutarate <=> 3-(Imidazol-4-yl)-2-oxopropyl phosphate + L-Glutamate (R03243, EC 2.6.1.9). Catalysed by histidinol-phosphate aminotransferase: BEH_18815.
8. L-Histidinol phosphate <=> L-Histidinol. L-Histidinol phosphate + H2O <=> L-Histidinol + Orthophosphate (R03013, EC 3.1.3.15). Catalysed by histidinol-phosphatase (PHP family): BEH_14690, BEH_21310.
9. L-Histidinol <=> L-Histidinal. L-Histidinol + NAD+ <=> L-Histidinal + NADH + H+ (R03012, EC 1.1.1.23). Catalysed by histidinol dehydrogenase: BEH_22810.
10. L-Histidinal <=> L-Histidine. L-Histidinal + H2O + NAD+ <=> L-Histidine + NADH + H+ (R01163, EC 1.1.1.23). Catalysed by histidinol dehydrogenase: BEH_22810.

Lysine biosynthesis, acetyl-DAP pathway, aspartate => lysine (module M00525, complete in this genome)
1. L-Aspartate <=> 4-Phospho-L-aspartate. ATP + L-Aspartate <=> ADP + 4-Phospho-L-aspartate (R00480, EC 2.7.2.4). Catalysed by aspartate kinase: BEH_16255, BEH_17935, BEH_20960.
2. 4-Phospho-L-aspartate <=> L-Aspartate 4-semialdehyde. L-Aspartate 4-semialdehyde + Orthophosphate + NADP+ <=> 4-Phospho-L-aspartate + NADPH + H+ (R02291, EC 1.2.1.11). Catalysed by aspartate-semialdehyde dehydrogenase: BEH_17940.
3. L-Aspartate 4-semialdehyde <=> (2S,4S)-4-Hydroxy-2,3,4,5-tetrahydrodipicolinate. L-Aspartate 4-semialdehyde + Pyruvate <=> (2S,4S)-4-Hydroxy-2,3,4,5-tetrahydrodipicolinate + H2O (R10147, EC 4.3.3.7). Catalysed by 4-hydroxy-tetrahydrodipicolinate synthase: BEH_08260, BEH_12005, BEH_12555, BEH_14065, BEH_17930, BEH_24735.
4. (2S,4S)-4-Hydroxy-2,3,4,5-tetrahydrodipicolinate <=> 2,3,4,5-Tetrahydrodipicolinate. 2,3,4,5-Tetrahydrodipicolinate + NAD+ + H2O <=> (2S,4S)-4-Hydroxy-2,3,4,5-tetrahydrodipicolinate + NADH + H+ (R04198, EC 1.17.1.8). Catalysed by 4-hydroxy-tetrahydrodipicolinate reductase: BEH_05410. Alternatively: 2,3,4,5-Tetrahydrodipicolinate + NADP+ + H2O <=> (2S,4S)-4-Hydroxy-2,3,4,5-tetrahydrodipicolinate + NADPH + H+ (R04199, EC 1.17.1.8). Catalysed by 4-hydroxy-tetrahydrodipicolinate reductase: BEH_05410.
5. 2,3,4,5-Tetrahydrodipicolinate <=> N-Acetyl-L-2-amino-6-oxopimelate. 2,3,4,5-Tetrahydrodipicolinate + Acetyl-CoA + H2O <=> N-Acetyl-L-2-amino-6-oxopimelate + CoA (R04364, EC 2.3.1.89). Catalysed by tetrahydrodipicolinate N-acetyltransferase: BEH_05170.
6. N-Acetyl-L-2-amino-6-oxopimelate <=> N6-Acetyl-LL-2,6-diaminoheptanedioate. N6-Acetyl-LL-2,6-diaminoheptanedioate + 2-Oxoglutarate <=> N-Acetyl-L-2-amino-6-oxopimelate + L-Glutamate (R04467, EC 2.6.1.-). Catalysed by aminotransferase: BEH_05085.
7. N6-Acetyl-LL-2,6-diaminoheptanedioate <=> LL-2,6-Diaminoheptanedioate. N6-Acetyl-LL-2,6-diaminoheptanedioate + H2O <=> Acetate + LL-2,6-Diaminoheptanedioate (R02733, EC 3.5.1.47). Catalysed by N-acetyldiaminopimelate deacetylase: BEH_05175.
8. LL-2,6-Diaminoheptanedioate <=> meso-2,6-Diaminoheptanedioate (R02735, EC 5.1.1.7). Catalysed by diaminopimelate epimerase: BEH_22235.
9. meso-2,6-Diaminoheptanedioate <=> L-Lysine. meso-2,6-Diaminoheptanedioate <=> L-Lysine + CO2 (R00451, EC 4.1.1.20). Catalysed by diaminopimelate decarboxylase: BEH_19150.

Methionine biosynthesis, aspartate => homoserine => methionine (module M00017, complete in this genome)
1. L-Aspartate <=> 4-Phospho-L-aspartate. Reaction R00480 (BEH_16255, BEH_17935, BEH_20960), as in step 1 of module M00525.
2. 4-Phospho-L-aspartate <=> L-Aspartate 4-semialdehyde. Reaction R02291 (BEH_17940), as in step 2 of module M00525.
3. L-Aspartate 4-semialdehyde <=> L-Homoserine. L-Homoserine + NAD+ <=> L-Aspartate 4-semialdehyde + NADH + H+ (R01773, EC 1.1.1.3). Catalysed by homoserine dehydrogenase: BEH_22270. Alternatively: L-Homoserine + NADP+ <=> L-Aspartate 4-semialdehyde + NADPH + H+ (R01775, EC 1.1.1.3). Catalysed by homoserine dehydrogenase: BEH_22270.
4. L-Homoserine <=> O-Succinyl-L-homoserine. Succinyl-CoA + L-Homoserine <=> CoA + O-Succinyl-L-homoserine (R01777, EC 2.3.1.46). Catalysed by homoserine O-succinyltransferase/O-acetyltransferase: BEH_06065.
5. O-Succinyl-L-homoserine <=> L-Cystathionine. O-Succinyl-L-homoserine + L-Cysteine <=> L-Cystathionine + Succinate (R03260, EC 2.5.1.48). Catalysed by cystathionine gamma-synthase: BEH_05525.
6. From the product of step 3: L-Homoserine <=> O-Phospho-L-homoserine. ATP + L-Homoserine <=> ADP + O-Phospho-L-homoserine (R01771, EC 2.7.1.39). Catalysed by homoserine kinase: BEH_22260.
7. O-Phospho-L-homoserine <=> L-Cystathionine. Reaction R13363. No gene is listed for this step.
8. L-Cystathionine <=> L-Homocysteine. L-Cystathionine + H2O <=> L-Homocysteine + Ammonia + Pyruvate (R01286, EC 4.4.1.13). Catalysed by cysteine-S-conjugate beta-lyase: BEH_05530; cysteine-S-conjugate beta-lyase: BEH_22160.
9. L-Homocysteine <=> L-Methionine. 5-Methyltetrahydrofolate + L-Homocysteine <=> Tetrahydrofolate + L-Methionine (R00946, EC 2.1.1.13). Catalysed by 5-methyltetrahydrofolate--homocysteine methyltransferase: BEH_04985; methionine synthase / methylenetetrahydrofolate reductase (NADH): BEH_04990. Alternatively: 5-Methyltetrahydropteroyltri-L-glutamate + L-Homocysteine <=> Tetrahydropteroyltri-L-glutamate + L-Methionine (R04405, EC 2.1.1.14). Catalysed by 5-methyltetrahydropteroyltriglutamate--homocysteine methyltransferase: BEH_16870.

Cobalamin biosynthesis, cobyrinate a,c-diamide => cobalamin (module M00122, complete in this genome)
1. Cob(II)yrinate a,c diamide <=> Adenosyl cobyrinate a,c diamide. 2 ATP + 2 Cob(II)yrinate a,c diamide + [Reduced NADPH---hemoprotein reductase] <=> 2 Triphosphate + 2 Adenosyl cobyrinate a,c diamide + [Oxidized NADPH---hemoprotein reductase] (R12184, EC 2.5.1.17). Catalysed by cob(I)alamin adenosyltransferase: BEH_16915; cob(I)alamin adenosyltransferase: BEH_20850.
2. Adenosyl cobyrinate a,c diamide <=> Adenosyl cobyrinate hexaamide. Adenosyl cobyrinate a,c diamide + 4 L-Glutamine + 4 ATP + 4 H2O <=> Adenosyl cobyrinate hexaamide + 4 L-Glutamate + 4 Orthophosphate + 4 ADP (R05225, EC 6.3.5.10). Catalysed by adenosylcobyric acid synthase: BEH_20865.
3. Adenosyl cobyrinate hexaamide <=> Adenosyl cobinamide. ATP + Adenosyl cobyrinate hexaamide + (R)-1-Aminopropan-2-ol <=> ADP + Orthophosphate + Adenosyl cobinamide (R07302, EC 6.3.1.10). Catalysed by adenosylcobinamide-phosphate synthase: BEH_16945.
4. Adenosyl cobinamide <=> Adenosyl cobinamide phosphate. Adenosyl cobinamide + ATP <=> Adenosyl cobinamide phosphate + ADP (R05221, EC 2.7.1.156). Catalysed by adenosylcobinamide kinase / adenosylcobinamide-phosphate guanylyltransferase: BEH_16920, BEH_16935. Alternatively: Adenosyl cobinamide + GTP <=> Adenosyl cobinamide phosphate + GDP (R06558, EC 2.7.1.156). Catalysed by adenosylcobinamide kinase / adenosylcobinamide-phosphate guanylyltransferase: BEH_16920, BEH_16935.
- Alternative to steps 3-4: Adenosyl cobyrinate hexaamide <=> Adenosyl cobinamide phosphate. Adenosyl cobyrinate hexaamide + D-1-Aminopropan-2-ol O-phosphate + ATP <=> Adenosyl cobinamide phosphate + ADP + Orthophosphate (R06529, EC 6.3.1.10). Catalysed by adenosylcobinamide-phosphate synthase: BEH_16945.
5. Adenosyl cobinamide phosphate <=> Adenosine-GDP-cobinamide. Adenosyl cobinamide phosphate + GTP <=> Adenosine-GDP-cobinamide + Diphosphate (R05222, EC 2.7.7.62). Catalysed by adenosylcobinamide kinase / adenosylcobinamide-phosphate guanylyltransferase: BEH_16920, BEH_16935.
6. New starting compound: Dimethylbenzimidazole <=> N1-(5-Phospho-alpha-D-ribosyl)-5,6-dimethylbenzimidazole. Nicotinate D-ribonucleotide + Dimethylbenzimidazole <=> Nicotinate + N1-(5-Phospho-alpha-D-ribosyl)-5,6-dimethylbenzimidazole + H+ (R04148, EC 2.4.2.21). Catalysed by nicotinate-nucleotide--dimethylbenzimidazole phosphoribosyltransferase: BEH_03755.
7. N1-(5-Phospho-alpha-D-ribosyl)-5,6-dimethylbenzimidazole <=> alpha-Ribazole. N1-(5-Phospho-alpha-D-ribosyl)-5,6-dimethylbenzimidazole + H2O <=> alpha-Ribazole + Orthophosphate (R04594, EC 3.1.3.73). Catalysed by alpha-ribazole phosphatase: BEH_16925.
8. Adenosine-GDP-cobinamide + alpha-Ribazole <=> Cobamide coenzyme. Cobamide coenzyme + GMP <=> Adenosine-GDP-cobinamide + alpha-Ribazole (R05223, EC 2.7.8.26). Catalysed by adenosylcobinamide-GDP ribazoletransferase: BEH_16930.

Riboflavin biosynthesis, plants and bacteria, GTP => riboflavin/FMN/FAD (module M00125, complete in this genome)
1. GTP <=> 2,5-Diamino-6-(5-phospho-D-ribosylamino)pyrimidin-4(3H)-one. GTP + 4 H2O <=> Formate + 2,5-Diamino-6-(5-phospho-D-ribosylamino)pyrimidin-4(3H)-one + 2 Orthophosphate (R00425, EC 3.5.4.25). Catalysed by 3,4-dihydroxy 2-butanone 4-phosphate synthase / GTP cyclohydrolase II: BEH_05005.
2. 2,5-Diamino-6-(5-phospho-D-ribosylamino)pyrimidin-4(3H)-one <=> 5-Amino-6-(5'-phosphoribosylamino)uracil. 2,5-Diamino-6-(5-phospho-D-ribosylamino)pyrimidin-4(3H)-one + H2O <=> 5-Amino-6-(5'-phosphoribosylamino)uracil + Ammonia (R03459, EC 3.5.4.26). Catalysed by diaminohydroxyphosphoribosylaminopyrimidine deaminase / 5-amino-6-(5-phosphoribosylamino)uracil reductase: BEH_04995.
3. 5-Amino-6-(5'-phosphoribosylamino)uracil <=> 5-Amino-6-(5'-phospho-D-ribitylamino)uracil. 5-Amino-6-(5'-phospho-D-ribitylamino)uracil + NADP+ <=> 5-Amino-6-(5'-phosphoribosylamino)uracil + NADPH + H+ (R03458, EC 1.1.1.193). Catalysed by diaminohydroxyphosphoribosylaminopyrimidine deaminase / 5-amino-6-(5-phosphoribosylamino)uracil reductase: BEH_04995.
4. 5-Amino-6-(5'-phospho-D-ribitylamino)uracil <=> 5-Amino-6-(1-D-ribitylamino)uracil. 5-Amino-6-(5'-phospho-D-ribitylamino)uracil + H2O <=> 5-Amino-6-(1-D-ribitylamino)uracil + Orthophosphate (R07280, EC 3.1.3.104). Catalysed by 5-amino-6-(5-phospho-D-ribitylamino)uracil phosphatase: BEH_03695, BEH_21250.
5. New starting compound: D-Ribulose 5-phosphate <=> L-3,4-Dihydroxybutan-2-one 4-phosphate. D-Ribulose 5-phosphate <=> L-3,4-Dihydroxybutan-2-one 4-phosphate + Formate (R07281, EC 4.1.99.12). Catalysed by 3,4-dihydroxy 2-butanone 4-phosphate synthase / GTP cyclohydrolase II: BEH_05005.
6. 5-Amino-6-(1-D-ribitylamino)uracil + L-3,4-Dihydroxybutan-2-one 4-phosphate <=> 6,7-Dimethyl-8-(D-ribityl)lumazine. 5-Amino-6-(1-D-ribitylamino)uracil + L-3,4-Dihydroxybutan-2-one 4-phosphate <=> 6,7-Dimethyl-8-(D-ribityl)lumazine + 2 H2O + Orthophosphate (R04457, EC 2.5.1.78). Catalysed by 6,7-dimethyl-8-ribityllumazine synthase: BEH_05010.
7. 6,7-Dimethyl-8-(D-ribityl)lumazine <=> Riboflavin. 2 6,7-Dimethyl-8-(D-ribityl)lumazine <=> Riboflavin + 5-Amino-6-(1-D-ribitylamino)uracil (R00066, EC 2.5.1.9). Catalysed by riboflavin synthase: BEH_05000.
8. Riboflavin <=> FMN. ATP + Riboflavin <=> ADP + FMN (R00549, EC 2.7.1.26). Catalysed by riboflavin kinase: BEH_21535; riboflavin kinase / FMN adenylyltransferase: BEH_12530, BEH_17980.
9. FMN <=> FAD. ATP + FMN <=> Diphosphate + FAD (R00161, EC 2.7.7.2). Catalysed by riboflavin kinase / FMN adenylyltransferase: BEH_12530, BEH_17980.

Gluconeogenesis, oxaloacetate => fructose-6P (module M00003, complete in this genome)
1. Oxaloacetate <=> Phosphoenolpyruvate. ATP + Oxaloacetate <=> ADP + Phosphoenolpyruvate + CO2 (R00341, EC 4.1.1.49). Catalysed by phosphoenolpyruvate carboxykinase (ATP): BEH_21725.
2. Phosphoenolpyruvate <=> 2-Phospho-D-glycerate. Reaction R00658 (BEH_22695), as in step 9 of module M00001.
3. 2-Phospho-D-glycerate <=> 3-Phospho-D-glycerate. Reaction R01518 (BEH_22700), as in step 8 of module M00001.
4. 3-Phospho-D-glycerate <=> 3-Phospho-D-glyceroyl phosphate. Reaction R01512 (pgk), as in step 7 of module M00001.
5. 3-Phospho-D-glyceroyl phosphate <=> D-Glyceraldehyde 3-phosphate. Reaction R01061 (BEH_22715, BEH_21105), as in step 6 of module M00001. Alternatively: Reaction R01063 (BEH_21105), as in step 6 of module M00001.
6. D-Glyceraldehyde 3-phosphate <=> Glycerone phosphate. Reaction R01015 (BEH_22705), as in step 5 of module M00001.
7. Glycerone phosphate + D-Glyceraldehyde 3-phosphate <=> D-Fructose 1,6-bisphosphate. Reaction R01068 (BEH_06925, BEH_11130, BEH_23535), as in step 4 of module M00001.
8. D-Fructose 1,6-bisphosphate <=> D-Fructose 6-phosphate. D-Fructose 1,6-bisphosphate + H2O <=> D-Fructose 6-phosphate + Orthophosphate (R00762, EC 3.1.3.11). Catalysed by fructose-1,6-bisphosphatase II: BEH_23505; fructose-1,6-bisphosphatase III: BEH_08480.

Menaquinone biosynthesis, chorismate (+ polyprenyl-PP) => menaquinol (module M00116, complete in this genome)
1. Chorismate <=> Isochorismate (R01717, EC 5.4.4.2). Catalysed by isochorismate synthase: BEH_16990; menaquinone-specific isochorismate synthase: BEH_21870.
2. Isochorismate <=> 2-Succinyl-5-enolpyruvyl-6-hydroxy-3-cyclohexene-1-carboxylate. Isochorismate + 2-Oxoglutarate <=> 2-Succinyl-5-enolpyruvyl-6-hydroxy-3-cyclohexene-1-carboxylate + CO2 (R08165, EC 2.2.1.9). Catalysed by 2-succinyl-5-enolpyruvyl-6-hydroxy-3-cyclohexene-1-carboxylate synthase: BEH_21865.
3. 2-Succinyl-5-enolpyruvyl-6-hydroxy-3-cyclohexene-1-carboxylate <=> (1R,6R)-6-Hydroxy-2-succinylcyclohexa-2,4-diene-1-carboxylate. 2-Succinyl-5-enolpyruvyl-6-hydroxy-3-cyclohexene-1-carboxylate <=> (1R,6R)-6-Hydroxy-2-succinylcyclohexa-2,4-diene-1-carboxylate + Pyruvate (R08166, EC 4.2.99.20). Catalysed by 2-succinyl-6-hydroxy-2,4-cyclohexadiene-1-carboxylate synthase: BEH_21860.
4. (1R,6R)-6-Hydroxy-2-succinylcyclohexa-2,4-diene-1-carboxylate <=> 2-Succinylbenzoate. 2-Succinylbenzoate + H2O <=> (1R,6R)-6-Hydroxy-2-succinylcyclohexa-2,4-diene-1-carboxylate (R04031, EC 4.2.1.113). Catalysed by o-succinylbenzoate synthase: BEH_09490, BEH_21845.
5. 2-Succinylbenzoate <=> 2-Succinylbenzoyl-CoA. ATP + 2-Succinylbenzoate + CoA <=> AMP + Diphosphate + 2-Succinylbenzoyl-CoA (R04030, EC 6.2.1.26). Catalysed by o-succinylbenzoate---CoA ligase: BEH_21850.
6. 2-Succinylbenzoyl-CoA <=> 1,4-Dihydroxy-2-naphthoyl-CoA. 2-Succinylbenzoyl-CoA <=> 1,4-Dihydroxy-2-naphthoyl-CoA + H2O (R07263, EC 4.1.3.36). Catalysed by naphthoate synthase: BEH_21855.
7. 1,4-Dihydroxy-2-naphthoyl-CoA <=> 1,4-Dihydroxy-2-naphthoate. 1,4-Dihydroxy-2-naphthoyl-CoA + H2O <=> 1,4-Dihydroxy-2-naphthoate + CoA (R07262, EC 3.1.2.28). Catalysed by 1,4-dihydroxy-2-naphthoyl-CoA hydrolase: BEH_09885.
8. 1,4-Dihydroxy-2-naphthoate + all-trans-Polyprenyl diphosphate <=> Demethylmenaquinol. all-trans-Polyprenyl diphosphate + 1,4-Dihydroxy-2-naphthoate <=> Demethylmenaquinol + Diphosphate + CO2 (R10757, EC 2.5.1.74). Catalysed by 1,4-dihydroxy-2-naphthoate polyprenyltransferase: BEH_21875, BEH_25965.
9. Demethylmenaquinol <=> Menaquinol. Demethylmenaquinol + S-Adenosyl-L-methionine <=> Menaquinol + S-Adenosyl-L-homocysteine (R09736, EC 2.1.1.163). Catalysed by demethylmenaquinone methyltransferase / 2-methoxy-6-polyprenyl-1,4-benzoquinol methylase: BEH_18875.

C5 isoprenoid biosynthesis, non-mevalonate pathway (module M00096, complete in this genome)
1. D-Glyceraldehyde 3-phosphate + Pyruvate <=> 1-Deoxy-D-xylulose 5-phosphate. Pyruvate + D-Glyceraldehyde 3-phosphate <=> 1-Deoxy-D-xylulose 5-phosphate + CO2 (R05636, EC 2.2.1.7). Catalysed by 1-deoxy-D-xylulose-5-phosphate synthase: BEH_19515.
2. 1-Deoxy-D-xylulose 5-phosphate <=> 2-C-Methyl-D-erythritol 4-phosphate. 2-C-Methyl-D-erythritol 4-phosphate + NADP+ <=> 1-Deoxy-D-xylulose 5-phosphate + NADPH + H+ (R05688, EC 1.1.1.267). Catalysed by 1-deoxy-D-xylulose-5-phosphate reductoisomerase: BEH_18040.
3. 2-C-Methyl-D-erythritol 4-phosphate <=> 4-(Cytidine 5'-diphospho)-2-C-methyl-D-erythritol. 2-C-Methyl-D-erythritol 4-phosphate + CTP <=> 4-(Cytidine 5'-diphospho)-2-C-methyl-D-erythritol + Diphosphate (R05633, EC 2.7.7.60). Catalysed by 2-C-methyl-D-erythritol 4-phosphate cytidylyltransferase: BEH_00575.
4. 4-(Cytidine 5'-diphospho)-2-C-methyl-D-erythritol <=> 2-Phospho-4-(cytidine 5'-diphospho)-2-C-methyl-D-erythritol. 4-(Cytidine 5'-diphospho)-2-C-methyl-D-erythritol + ATP <=> 2-Phospho-4-(cytidine 5'-diphospho)-2-C-methyl-D-erythritol + ADP (R05634, EC 2.7.1.148). Catalysed by 4-diphosphocytidyl-2-C-methyl-D-erythritol kinase: BEH_00340.
5. 2-Phospho-4-(cytidine 5'-diphospho)-2-C-methyl-D-erythritol <=> 2-C-Methyl-D-erythritol 2,4-cyclodiphosphate. 2-Phospho-4-(cytidine 5'-diphospho)-2-C-methyl-D-erythritol <=> 2-C-Methyl-D-erythritol 2,4-cyclodiphosphate + CMP (R05637, EC 4.6.1.12). Catalysed by 2-C-methyl-D-erythritol 2,4-cyclodiphosphate synthase: BEH_00580.
6. 2-C-Methyl-D-erythritol 2,4-cyclodiphosphate <=> 1-Hydroxy-2-methyl-2-butenyl 4-diphosphate. 2-C-Methyl-D-erythritol 2,4-cyclodiphosphate + 2 Reduced ferredoxin <=> 1-Hydroxy-2-methyl-2-butenyl 4-diphosphate + H2O + 2 Oxidized ferredoxin (R08689, EC 1.17.7.1). Catalysed by (E)-4-hydroxy-3-methylbut-2-enyl-diphosphate synthase: BEH_19940. Alternatively: 1-Hydroxy-2-methyl-2-butenyl 4-diphosphate + H2O + Oxidized flavodoxin <=> 2-C-Methyl-D-erythritol 2,4-cyclodiphosphate + Reduced flavodoxin (R10859, EC 1.17.7.3). Catalysed by (E)-4-hydroxy-3-methylbut-2-enyl-diphosphate synthase: BEH_19940.
7. 1-Hydroxy-2-methyl-2-butenyl 4-diphosphate <=> Isopentenyl diphosphate. 1-Hydroxy-2-methyl-2-butenyl 4-diphosphate + 2 Reduced ferredoxin + 2 H+ <=> Isopentenyl diphosphate + 2 Oxidized ferredoxin + H2O (R05884, EC 1.17.7.4). Catalysed by 4-hydroxy-3-methylbut-2-en-1-yl diphosphate reductase: BEH_19995.
8. Isopentenyl diphosphate <=> Dimethylallyl diphosphate (R01123, EC 5.3.3.2). Catalysed by isopentenyl-diphosphate Delta-isomerase: BEH_18930.

Heme biosynthesis, bacteria, glutamyl-tRNA => coproporphyrin III => heme (module M00926, complete in this genome)
1. L-Glutamyl-tRNA(Glu) <=> (S)-4-Amino-5-oxopentanoate. L-Glutamyl-tRNA(Glu) + NADPH + H+ <=> (S)-4-Amino-5-oxopentanoate + tRNA(Glu) + NADP+ (R04109, EC 1.2.1.70). Catalysed by glutamyl-tRNA reductase: BEH_20715.
2. (S)-4-Amino-5-oxopentanoate <=> 5-Aminolevulinate. 5-Aminolevulinate <=> (S)-4-Amino-5-oxopentanoate (R02272, EC 5.4.3.8). Catalysed by glutamate-1-semialdehyde 2,1-aminomutase: BEH_02865, BEH_12990, BEH_20690.
3. 5-Aminolevulinate <=> Porphobilinogen. 2 5-Aminolevulinate <=> Porphobilinogen + 2 H2O (R00036, EC 4.2.1.24). Catalysed by porphobilinogen synthase: BEH_20695.
4. Porphobilinogen <=> Hydroxymethylbilane. 4 Porphobilinogen + H2O <=> Hydroxymethylbilane + 4 Ammonia (R00084, EC 2.5.1.61). Catalysed by hydroxymethylbilane synthase: BEH_20705.
5. Hydroxymethylbilane <=> Uroporphyrinogen III. Hydroxymethylbilane <=> Uroporphyrinogen III + H2O (R03165, EC 4.2.1.75). Catalysed by uroporphyrinogen-III synthase: BEH_15130, BEH_20700.
6. Uroporphyrinogen III <=> Coproporphyrinogen III. Uroporphyrinogen III <=> Coproporphyrinogen III + 4 CO2 (R03197, EC 4.1.1.37). Catalysed by uroporphyrinogen decarboxylase: BEH_03515.
7. Coproporphyrinogen III <=> Coproporphyrin III. Coproporphyrinogen III + 3 Oxygen <=> Coproporphyrin III + 3 Hydrogen peroxide (R04178, EC 1.3.3.15). Catalysed by protoporphyrinogen/coproporphyrinogen III oxidase: BEH_03525, BEH_09045.
8. Coproporphyrin III <=> Fe-coproporphyrin III. Fe-coproporphyrin III + 2 H+ <=> Coproporphyrin III + Fe2+ (R11329, EC 4.99.1.9). Catalysed by protoporphyrin/coproporphyrin ferrochelatase: BEH_03520.
9. Fe-coproporphyrin III <=> Heme. Fe-coproporphyrin III + 2 Hydrogen peroxide <=> Heme + 2 CO2 + 4 H2O (R11522, EC 1.3.98.5). Catalysed by hydrogen peroxide-dependent heme synthase: BEH_23695.

Deoxyribonucleotide biosynthesis, ADP/GDP/CDP/UDP => dATP/dGTP/dCTP/dUTP (module M00053, complete in this genome)
1. ADP <=> dADP. dADP + Thioredoxin disulfide + H2O <=> Thioredoxin + ADP (R02017, EC 1.17.4.1). Catalysed by ribonucleoside-diphosphate reductase alpha chain: BEH_06905, BEH_07960, BEH_19645; ribonucleoside-diphosphate reductase beta chain: BEH_06910, BEH_07965.
2. dADP <=> dATP. ATP + dADP <=> ADP + dATP (R01137, EC 2.7.4.6). Catalysed by nucleoside-diphosphate kinase: BEH_18865.
3. New starting compound: GDP <=> dGDP. dGDP + Thioredoxin disulfide + H2O <=> GDP + Thioredoxin (R02019, EC 1.17.4.1). Catalysed by ribonucleoside-diphosphate reductase alpha chain: BEH_06905, BEH_07960, BEH_19645; ribonucleoside-diphosphate reductase beta chain: BEH_06910, BEH_07965.
4. dGDP <=> dGTP. ATP + dGDP <=> ADP + dGTP (R01857, EC 2.7.4.6). Catalysed by nucleoside-diphosphate kinase: BEH_18865.
5. New starting compound: CDP <=> dCDP. dCDP + Thioredoxin disulfide + H2O <=> Thioredoxin + CDP (R02024, EC 1.17.4.1). Catalysed by ribonucleoside-diphosphate reductase alpha chain: BEH_06905, BEH_07960, BEH_19645; ribonucleoside-diphosphate reductase beta chain: BEH_06910, BEH_07965.
6. dCDP <=> dCTP. ATP + dCDP <=> ADP + dCTP (R02326, EC 2.7.4.6). Catalysed by nucleoside-diphosphate kinase: BEH_18865.
7. New starting compound: UDP <=> dUDP. dUDP + Thioredoxin disulfide + H2O <=> Thioredoxin + UDP (R02018, EC 1.17.4.1). Catalysed by ribonucleoside-diphosphate reductase alpha chain: BEH_06905, BEH_07960, BEH_19645; ribonucleoside-diphosphate reductase beta chain: BEH_06910, BEH_07965.
8. dUDP <=> dUTP. ATP + dUDP <=> ADP + dUTP (R02331, EC 2.7.4.6). Catalysed by nucleoside-diphosphate kinase: BEH_18865.

Siroheme biosynthesis, glutamyl-tRNA => siroheme (module M00846, complete in this genome)
1. L-Glutamyl-tRNA(Glu) <=> (S)-4-Amino-5-oxopentanoate. Reaction R04109 (BEH_20715), as in step 1 of module M00926.
2. (S)-4-Amino-5-oxopentanoate <=> 5-Aminolevulinate. Reaction R02272 (BEH_02865, BEH_12990, BEH_20690), as in step 2 of module M00926.
3. 5-Aminolevulinate <=> Porphobilinogen. Reaction R00036 (BEH_20695), as in step 3 of module M00926.
4. Porphobilinogen <=> Hydroxymethylbilane. Reaction R00084 (BEH_20705), as in step 4 of module M00926.
5. Hydroxymethylbilane <=> Uroporphyrinogen III. Reaction R03165 (BEH_15130, BEH_20700), as in step 5 of module M00926.
6. Uroporphyrinogen III <=> Precorrin 2. 2 S-Adenosyl-L-methionine + Uroporphyrinogen III <=> 2 S-Adenosyl-L-homocysteine + Precorrin 2 (R03194, EC 2.1.1.107). Catalysed by uroporphyrin-III C-methyltransferase: BEH_20860, BEH_22025.
7. Precorrin 2 <=> Sirohydrochlorin. Precorrin 2 + NAD+ <=> Sirohydrochlorin + NADH + H+ (R03947, EC 1.3.1.76). Catalysed by precorrin-2 dehydrogenase: BEH_22015.
8. Sirohydrochlorin <=> Siroheme. Siroheme + 2 H+ <=> Fe2+ + Sirohydrochlorin (R02864, EC 4.99.1.4). Catalysed by sirohydrochlorin ferrochelatase: BEH_22020.

PreQ1 biosynthesis, GTP => 7-Aminomethyl-7-deazaguanine (module M00988, complete in this genome)
1. GTP <=> Formamidopyrimidine nucleoside triphosphate. Reaction R00428 (BEH_18890), as in step 1 of module M00126.
2. Formamidopyrimidine nucleoside triphosphate <=> 2,5-Diaminopyrimidine nucleoside triphosphate. Reaction R05046 (BEH_18890), as in step 2 of module M00126.
3. 2,5-Diaminopyrimidine nucleoside triphosphate <=> 2,5-Diamino-6-(5'-triphosphoryl-3',4'-trihydroxy-2'-oxopentyl)-amino-4-oxopyrimidine. Reaction R05048 (BEH_18890), as in step 3 of module M00126.
4. 2,5-Diamino-6-(5'-triphosphoryl-3',4'-trihydroxy-2'-oxopentyl)-amino-4-oxopyrimidine <=> 7,8-Dihydroneopterin 3'-triphosphate. Reaction R04639 (BEH_18890), as in step 4 of module M00126.
5. 7,8-Dihydroneopterin 3'-triphosphate <=> 6-Carboxy-5,6,7,8-tetrahydropterin. 7,8-Dihydroneopterin 3'-triphosphate + H2O <=> 6-Carboxy-5,6,7,8-tetrahydropterin + Acetaldehyde + Triphosphate (R09959, EC 4.1.2.50). Catalysed by 6-pyruvoyltetrahydropterin/6-carboxytetrahydropterin synthase: BEH_04895.
6. 6-Carboxy-5,6,7,8-tetrahydropterin <=> 7-Carboxy-7-carbaguanine. 6-Carboxy-5,6,7,8-tetrahydropterin <=> 7-Carboxy-7-carbaguanine + Ammonia (R10002, EC 4.3.99.3). Catalysed by 7-carboxy-7-deazaguanine synthase: BEH_04900.
7. 7-Carboxy-7-carbaguanine <=> 7-Cyano-7-carbaguanine. 2 ATP + Ammonia + 7-Carboxy-7-carbaguanine <=> 2 AMP + 2 Diphosphate + 7-Cyano-7-carbaguanine (R09978, EC 6.3.4.20). Catalysed by 7-cyano-7-deazaguanine synthase: BEH_04890.
